One subsystem of Marinobacter-adhaerens-HP15-M9 (27410/course-materials), a genome-scale metabolic model of Marinobacter adhaerens HP15: 7 reactions and 3 genes.
The model file names no subsystems; reactions are grouped by the subsystem or pathway that their identifiers have in BiGG, VMH, KEGG or MetaCyc, so a group may be only a fragment of its pathway.

1. Dihydroxy acid dehydratase  2 3 dihydroxy 3 methylpentanoate
   (R)-2,3-Dihydroxy-3-methylpentanoate -> H2O + R 2 Oxo 3 methylpentanoate  (cytosol)

2. Isoleucine dehydrogenase, EC 1.4.1.20, 1.4.1.9
   H2O + L-Isoleucine + Nicotinamide adenine dinucleotide <-> H+ + Nicotinamide adenine dinucleotide - reduced + Ammonium + R 2 Oxo 3 methylpentanoate  (cytosol)
   Genes: KQ249_RS17225

3. Histidinol phosphate transaminase, EC 2.6.1.9
   L-Glutamate + 3-(Imidazol-4-yl)-2-oxopropyl phosphate -> 2-Oxoglutarate + H+ + L-Histidinol phosphate  (cytosol)
   Genes: hisC

4. L methionine R oxide reductase  trdrd
   Reduced thioredoxin + L methionine R oxide -> H2O + L-Methionine + Oxidized thioredoxin  (cytosol)
   Genes: msrB

5. L methionine R oxide  H2O2
   Hydrogen peroxide + L-Methionine -> H2O + L methionine R oxide  (cytosol)
   Genes: msrB

6. L methionine S oxide reductase  H2O2
   Hydrogen peroxide + L-Methionine -> H2O + L Methionine S oxide  (cytosol)
   Genes: msrB

7. L methionine S oxide reductase  trdrd, EC 1.8.4.13, 1.8.4.14
   Reduced thioredoxin + L Methionine S oxide -> H2O + L-Methionine + Oxidized thioredoxin  (cytosol)
   Genes: msrB

Genes: hisC, KQ249_RS17225, msrB

Subsystem: Amino acids and related molecules